One subsystem of Path2Models BMID000000140896, a genome-scale metabolic model of Streptococcus pneumoniae serotype A19 (strain TCH8431): 27 reactions and 20 genes.
The model assigns no subsystems; reactions are grouped by the KEGG pathway of their KEGG reaction, so a group may be only a fragment of its pathway. Arrows are two-way because the pipeline did not curate directions.

reaction | equation | compartment | EC | gene rule | PMID
5,10-Methylenetetrahydrofolate:dUMP C-methyltransferase | (6R)-5,10-methylenetetrahydrofolate + dUMP ⇌ dTMP + dihydrofolate(2-) | intracellular | 2.1.1.45 | HMPREF0837_10961 or MetaCyc_GH2H_993_MONOMER | -
5,6,7,8-tetrahydrofolate:NAD+ oxidoreductase | H(+) + NADH(2-) + dihydrofolate(2-) ⇌ (6S)-5,6,7,8-tetrahydrofolate + NAD(+) | intracellular | 1.5.1.3 | HMPREF0837_11807 | -
dihydrofolate:NAD+ oxidoreductase | H(+) + NADH(2-) + folate ⇌ dihydrofolate(2-) + NAD(+) | intracellular | 1.5.1.3 | HMPREF0837_11807 | -
5,6,7,8-tetrahydrofolate:NADP+ oxidoreductase | H(+) + dihydrofolate(2-) + NADPH ⇌ NADP(+) + (6S)-5,6,7,8-tetrahydrofolate | intracellular | 1.5.1.3 | HMPREF0837_11807 or MetaCyc_GH2H_1846_MONOMER | -
dihydrofolate:NADP+ oxidoreductase | H(+) + NADPH + folate ⇌ dihydrofolate(2-) + NADP(+) | intracellular | 1.5.1.3 | HMPREF0837_11807 | -
5-methyltetrahydrofolate:NADP+ oxidoreductase | H(+) + (6R)-5,10-methylenetetrahydrofolate + NADPH ⇌ 5-methyltetrahydrofolate(2-) + NADP(+) | intracellular | 1.5.1.20, 1.7.99.5 | HMPREF0837_10879 | -
5-methyltetrahydrofolate:NAD+ oxidoreductase | H(+) + NADH(2-) + (6R)-5,10-methylenetetrahydrofolate ⇌ 5-methyltetrahydrofolate(2-) + NAD(+) | intracellular | 1.5.1.20 | HMPREF0837_10879 or MetaCyc_GH2H_910_MONOMER | -
5-Methyltetrahydrofolate:L-homocysteine S-methyltransferase | L-methionine zwitterion + (6S)-5,6,7,8-tetrahydrofolate ⇌ homocysteine zwitterion + 5-methyltetrahydrofolate(2-) | intracellular | 2.1.1.13, 2.1.1.14 | HMPREF0837_10878 | -
5-methyltetrahydrofolate:ferredoxin oxidoreductase | 2 H(+) + 2 reduced ferredoxin + (6R)-5,10-methylenetetrahydrofolate ⇌ 2 oxidized ferredoxin + 5-methyltetrahydrofolate(2-) | intracellular | 1.5.7.1 | HMPREF0837_10879 | -
Trimethylsulfonium:tetrahydrofolate N-methyltransferase | H(+) + 5-methyltetrahydrofolate(2-) + dimethyl sulfide ⇌ trimethylsulfonium + (6S)-5,6,7,8-tetrahydrofolate | intracellular | 2.1.1.19 | - | -
10-Formyltetrahydrofolate:5'-phosphoribosylglycinamide formyltransferase | H(+) + N(2)-formyl-N(1)-(5-phospho-D-ribosyl)glycinamide(2-) + (6S)-5,6,7,8-tetrahydrofolate ⇌ 10-formyltetrahydrofolate(2-) + N(1)-(5-phospho-D-ribosyl)glycinamide(1-) | intracellular | 2.1.2.2 | HMPREF0837_10337 or HMPREF0837_10339 or HMPREF0837_11271 or MetaCyc_GH2H_367_MONOMER | -
10-Formyltetrahydrofolate:5'-phosphoribosyl-5-amino-4-imidazolecarboxamide formyltransferase | 10-formyltetrahydrofolate(2-) + 5-amino-1-(5-phospho-D-ribosyl)imidazole-4-carboxamide(2-) ⇌ 5-formamido-1-(5-phospho-D-ribosyl)imidazole-4-carboxamide(2-) + (6S)-5,6,7,8-tetrahydrofolate | intracellular | 2.1.2.3 | HMPREF0837_10339 or HMPREF0837_10337 or HMPREF0837_11271 or MetaCyc_GH2H_369_MONOMER | -
5,10-Methylenetetrahydrofolate:glycine hydroxymethyltransferase | (6R)-5,10-methylenetetrahydrofolate + H2O + glycine ⇌ L-serine + (6S)-5,6,7,8-tetrahydrofolate | intracellular | 2.1.2.1 | HMPREF0837_11454 or MetaCyc_GH2H_1488_MONOMER | -
R04326 | H2O + N(1)-(5-phospho-D-ribosyl)glycinamide(1-) + (6R)-5,10-methenyltetrahydrofolate ⇌ 2 H(+) + N(2)-formyl-N(1)-(5-phospho-D-ribosyl)glycinamide(2-) + (6S)-5,6,7,8-tetrahydrofolate | intracellular | 2.1.2.2 | HMPREF0837_10337 | -
10-Formyltetrahydrofolate:L-methionyl-tRNA N-formyltransferase | (6S)-5,6,7,8-tetrahydrofolate + N-formylmethionyl-tRNA(fMet) ⇌ 10-formyltetrahydrofolate(2-) + Met-tRNA(Met) | intracellular | 2.1.2.9 | HMPREF0837_11979 | -
5,10-Methenyltetrahydrofolate 5-hydrolase (decyclizing) | H2O + (6R)-5,10-methenyltetrahydrofolate ⇌ H(+) + 10-formyltetrahydrofolate(2-) | intracellular | 3.5.4.9, 6.3.4.3 | HMPREF0837_11667 or MetaCyc_GH2H_1706_MONOMER | -
Formate:tetrahydrofolate ligase (ADP-forming) | ATP + formate + (6S)-5,6,7,8-tetrahydrofolate ⇌ 10-formyltetrahydrofolate(2-) + ADP + phosphate | intracellular | 3.5.4.9, 6.3.4.3 | HMPREF0837_11271 or HMPREF0837_10337 or HMPREF0837_10339 or MetaCyc_GH2H_1305_MONOMER | -
10-Formyltetrahydrofolate amidohydrolase | H2O + 10-formyltetrahydrofolate(2-) ⇌ H(+) + formate + (6S)-5,6,7,8-tetrahydrofolate | intracellular | 3.5.1.10 | - | -
5,6,7,8-tetrahydrofolate:NAD+ oxidoreductase | 2 H(+) + 2 NADH(2-) + folate ⇌ (6S)-5,6,7,8-tetrahydrofolate + 2 NAD(+) | intracellular | 1.5.1.3 | HMPREF0837_11807 | -
5,10-methylenetetrahydrofolate:NAD+ oxidoreductase | (6R)-5,10-methylenetetrahydrofolate + NAD(+) ⇌ NADH(2-) + (6R)-5,10-methenyltetrahydrofolate | intracellular | 1.5.1.15, 1.5.1.5 | HMPREF0837_11667 or MetaCyc_GH2H_1706_MONOMER | -
5,10-methylenetetrahydrofolate:NADP+ oxidoreductase | (6R)-5,10-methylenetetrahydrofolate + NADP(+) ⇌ (6R)-5,10-methenyltetrahydrofolate + NADPH | intracellular | 1.5.1.5 | HMPREF0837_11667 or MetaCyc_GH2H_1706_MONOMER | -
5-Formyltetrahydrofolate cyclo-ligase (ADP-forming) | H(+) + ATP + 5-Formyltetrahydrofolate ⇌ H(+) + (6R)-5,10-methenyltetrahydrofolate + ADP + phosphate | intracellular | 6.3.3.2 | HMPREF0837_10091 | -
5-Formiminotetrahydrofolate ammonia-lyase (cyclizing) | 2 H(+) + 5-formimidoyltetrahydrofolate(2-) ⇌ NH4(+) + (6R)-5,10-methenyltetrahydrofolate | intracellular | 4.3.1.4 | - | -
S-aminomethyldihydrolipoylprotein:(6S)-tetrahydrofolate aminomethyltransferase (ammonia-forming) | NH4(+) + dihydrolipoylprotein + (6R)-5,10-methylenetetrahydrofolate ⇌ (6S)-5,6,7,8-tetrahydrofolate + S(8)-aminomethyldihydrolipoylprotein | intracellular | 2.1.2.10 | HMPREF0837_11454 | -
5,6,7,8-tetrahydrofolate:NADP+ oxidoreductase | 2 H(+) + 2 NADPH + folate ⇌ 2 NADP(+) + (6S)-5,6,7,8-tetrahydrofolate | intracellular | 1.5.1.3 | HMPREF0837_11807 | -
5,10-Methylenetetrahydrofolate:D-alanine 2-hydroxymethyltransferase | D-alanine zwitterion + (6R)-5,10-methylenetetrahydrofolate + H2O ⇌ 2-methylserine zwitterion + (6S)-5,6,7,8-tetrahydrofolate | intracellular | 2.1.2.7 | HMPREF0837_11454 | -
5-Formiminotetrahydrofolate:glycine N-formiminotransferase | glycine + 5-formimidoyltetrahydrofolate(2-) ⇌ N-formimidoylglycine zwitterion + (6S)-5,6,7,8-tetrahydrofolate | intracellular | 2.1.2.4 | MetaCyc_GH2H_107_MONOMER | -

Genes: HMPREF0837_10337, HMPREF0837_10339, HMPREF0837_11271, MetaCyc_GH2H_367_MONOMER, MetaCyc_GH2H_369_MONOMER, HMPREF0837_10961, MetaCyc_GH2H_993_MONOMER, HMPREF0837_11454, MetaCyc_GH2H_1488_MONOMER, HMPREF0837_11807, MetaCyc_GH2H_1846_MONOMER, HMPREF0837_10879, MetaCyc_GH2H_910_MONOMER, HMPREF0837_11667, MetaCyc_GH2H_1706_MONOMER, HMPREF0837_10091, HMPREF0837_11979, MetaCyc_GH2H_1305_MONOMER, HMPREF0837_10878, MetaCyc_GH2H_107_MONOMER

Subsystem: One carbon pool by folate